1496.17442.PATRIC.KEGGprot.bhi (csbl/cdifficile_diet_interactions): Polycyclic aromatic hydrocarbon degradation
Organism: an organism or community that the file does not name
4 reactions and 1 gene.
The model file names no subsystems; reactions are grouped by the subsystem or pathway that their identifiers have in BiGG, VMH, KEGG or MetaCyc, so a group may be only a fragment of its pathway.
Gene identifiers with a prefix, such as parb:CJU94_38680, appear to be sequence matches in KEGG and can belong to other species.

- Anthracene + NADH + O2 + H+ -> cis-1,2-Anthracenediol + NAD in the cytosol. anthracene,NADH:oxygen oxidoreductase (1,2-hydroxylating) (EC 1.14.12.12), encoded by parb:CJU94_38680.
- Benzpyrene + NADH + O2 + H+ -> Benzo[a]pyrene-cis-9,10-dihydrodiol + NAD in the cytosol. R09159 (EC 1.14.12.12), encoded by parb:CJU94_38680.
- Fluorene + NADH + O2 + H+ -> (+)-(1R,2S)-cis-3,4-Dihydroxy-3,4-dihyd + NAD in the cytosol. rxn11655 (EC 1.14.12.12), encoded by parb:CJU94_38680.
- NADH + O2 + H+ + Fluorene -> 9-Fluorenol + H2O + NAD in the cytosol. Fluorene,Nadh:Oxygen Oxidoreductase (EC 1.14.-.-, 1.14.12.-, 1.14.12.12), encoded by parb:CJU94_38680.